P. pastoris model iMT1026 v3 (ymorningrock/ferulic-acid-tolerance): Glycolysis/Gluconeogenesis
Organism: Komagataella phaffii GS115
23 reactions and 23 genes.

1. D-Fructose 1-phosphate D-glyceraldehyde-3-phosphate-lyase, EC 4.1.2.13
   D-Fructose 1-phosphate <=> Dihydroxyacetone phosphate + D-Glyceraldehyde  (cytosol)
   Genes: PAS_chr1-1_0072

2. Sedoheptulose 1,7-bisphosphate D-glyceraldehyde-3-phosphate-lyase, EC 4.1.2.13
   Sedoheptulose 1,7-bisphosphate <=> Dihydroxyacetone phosphate + D-Erythrose 4-phosphate  (cytosol)
   Genes: PAS_chr1-1_0072

3. fructose-bisphosphate aldolase, EC 4.1.2.13
   D-Fructose 1,6-bisphosphate <=> Dihydroxyacetone phosphate + Glyceraldehyde 3-phosphate  (cytosol)
   Genes: PAS_chr1-1_0072 or PAS_chr1-1_0319

4. triose-phosphate isomerase, EC 5.3.1.1
   Dihydroxyacetone phosphate <=> Glyceraldehyde 3-phosphate  (cytosol)
   Genes: PAS_chr3_0951

5. glyceraldehyde-3-phosphate dehydrogenase, EC 1.2.1.12
   Phosphate + NAD+ + Glyceraldehyde 3-phosphate <=> H+ + NADH + 3-Phospho-D-glyceroyl phosphate  (cytosol)
   Genes: PAS_chr2-1_0437

6. Diphosphoglyceromutase, EC 5.4.2.4
   3-Phospho-D-glyceroyl phosphate <=> H+ + 2,3-Disphospho-D-glycerate  (cytosol)
   Genes: PAS_chr3_0826

7. phosphoglycerate kinase, EC 2.7.2.3
   ATP + 3-Phospho-D-glycerate <=> ADP + 3-Phospho-D-glyceroyl phosphate  (cytosol)
   Genes: PAS_chr1-4_0292

8. Glucokinase, EC 2.7.1.2
   D-Glucose + ATP => H+ + ADP + beta-D-glucose 6-phosphate  (cytosol)
   Genes: PAS_chr4_0624

9. Glucose-6-phosphate isomerase, EC 5.3.1.9
   alpha-D-Glucose 6-phosphate <=> beta-D-glucose 6-phosphate  (cytosol)
   Genes: PAS_chr3_0456 or PAS_chr1-4_0042

10. Glucose-6-phosphate isomerase, EC 5.3.1.9
   beta-D-glucose 6-phosphate <=> D-Fructose 6-phosphate  (cytosol)
   Genes: PAS_chr3_0456

11. phosphofructokinase, EC 2.7.1.11
   ATP + D-Fructose 6-phosphate => H+ + ADP + D-Fructose 1,6-bisphosphate  (cytosol)
   Genes: PAS_chr1-4_0047 and PAS_chr2-1_0402

12. fructose-bisphosphatase, EC 3.1.3.11
   H2O + D-Fructose 1,6-bisphosphate => Phosphate + D-Fructose 6-phosphate  (cytosol)
   Genes: PAS_chr3_0868

13. glucose-6-phosphate isomerase, EC 5.3.1.9
   alpha-D-Glucose 6-phosphate <=> D-Fructose 6-phosphate  (cytosol)
   Genes: PAS_chr3_0456

14. Phosphofructokinase, EC 2.7.1.11
   ATP + D-Tagatose 6-phosphate => H+ + ADP + D-Tagatose 1,6-biphosphate  (cytosol)
   Genes: PAS_chr1-4_0047 and PAS_chr2-1_0402

15. phosphofructokinase (s7p), EC 2.7.1.11
   ATP + Sedoheptulose 7-phosphate => H+ + ADP + Sedoheptulose 1,7-bisphosphate  (cytosol)
   Genes: PAS_chr1-4_0047 and PAS_chr2-1_0402

16. D-Glucose 1-epimerase, EC 5.1.3.3
   D-Glucose <=> beta-D-Glucose  (cytosol)

17. enolase, EC 4.2.1.11
   2-Phospho-D-glycerate <=> H2O + Phosphoenolpyruvate  (cytosol)
   Genes: PAS_chr3_0082

18. pyruvate kinase, EC 2.7.1.40
   H+ + ADP + Phosphoenolpyruvate => ATP + Pyruvate  (cytosol)
   Genes: PAS_chr2-1_0769

19. hexokinase (D-glucose:ATP), EC 2.7.1.1
   D-Glucose + ATP => H+ + ADP + alpha-D-Glucose 6-phosphate  (cytosol)
   Genes: PAS_chr3_1192 or PAS_chr4_0624 or PAS_chr1-4_0447 or PAS_chr1-4_0561

20. hexokinase (D-mannose:ATP), EC 2.7.1.1
   ATP + D-Mannose => H+ + ADP + D-Mannose 6-phosphate  (cytosol)
   Genes: PAS_chr3_1192 or PAS_chr4_0624 or PAS_chr1-4_0447 or PAS_chr1-4_0561

21. hexokinase (D-fructose:ATP), EC 2.7.1.1
   ATP + D-Fructose => H+ + ADP + D-Fructose 6-phosphate  (cytosol)
   Genes: PAS_chr3_1192 or PAS_chr4_0624 or PAS_chr1-4_0447 or PAS_chr1-4_0561

22. pyruvate dehydrogenase (dihydrolipoamide dehydrogenase), EC 1.8.1.4
   NAD+ + Dihydrolipoamide => H+ + NADH + Lipoamide  (mitochondria)
   Genes: PAS_chr2-1_0089 or PAS_chr2-2_0048 or PAS_chr1-3_0094

23. phosphoglycerate mutase, EC 5.4.2.1
   2-Phospho-D-glycerate <=> 3-Phospho-D-glycerate  (cytosol)
   Genes: PAS_chr3_0826 or PAS_chr1-1_0427 or PAS_chr2-2_0177 or PAS_chr3_0693